Model Exported from COBRA Toolbox (emilpaulitz/PCM): MetaCyc:sucrose biosynthesis II
Organism: an organism or community that the file does not name
5 reactions and 14 genes.

reaction | equation | compartment | EC | gene rule | PMID
PGM_h: Phosphoglucomutase | beta-D-glucose 6-phosphate <-> Glucose 1-phosphate | chloroplast | 5.4.2.2 | TAV2_LOCUS21783 or lcl_OU466857.2_prot_CAH2033698.1_310 or lcl_OU466861.1_prot_CAH2066624.1_2300 or lcl_OU466862.2_prot_CAH2070313.1_1155 | -
R08639: alpha-D-glucose 1,6-phosphomutase | 2 H+, proton + Glucose 1-phosphate <-> D-Glucose 6-phosphate | chloroplast | 5.4.2.2 | TAV2_LOCUS21783 or lcl_OU466862.2_prot_CAH2070313.1_1155 | -
UGPase_h: UDPG pyrophosphorylase | Uridine triphosphate + H+, proton + Glucose 1-phosphate <-> Diphosphate, Pyrophosphate + UDP-Glucose | chloroplast | 2.7.7.9 | lcl_OU466861.1_prot_CAH2064010.1_569 | -
R00766: UDP-glucose:D-fructose-6-phosphate 2-alpha-D-glucosyltransferase | UDP-Glucose + D-Fructose 6-phosphate -> Uridine diphosphate + H+, proton + Sucrose 6'-phosphate | chloroplast | 2.4.1.14 | Potri.018G124700 or Potri.018G025100 or Potri.006G064300 or Potri.017G057800 or Potri.013G095500 or Potri.001G317600 | -
R00805: sucrose-6F-phosphate phosphohydrolase | H2O, water + Sucrose 6'-phosphate -> Orthophosphate + 2 H+, proton + Sucrose | chloroplast | 3.1.3.24 | Potri.006G199800 or Potri.008G013300 or Potri.016G066100 | -